EMBL GEMs Actinomyces urogenitalis DSM 15434: Polyprenyl Metabolism
Organism: Actinomyces urogenitalis DSM 15434
4 reactions and 1 gene.
The model file names no subsystems; reactions are grouped by the subsystem or pathway that their identifiers have in BiGG, VMH, KEGG or MetaCyc, so a group may be only a fragment of its pathway.

reaction | equation | compartment | EC | gene rule | PMID
DCPDPS | Farnesyl diphosphate + 7 Isopentenyl diphosphate => 7 Diphosphate + (E,E,E,E,E,E,E,Z,Z) Decaprenyl diphosphate | cytosol | - | - | -
UDPDPS2 | Isopentenyl diphosphate + (E,E,E,E,E,E,E,Z,Z) Decaprenyl diphosphate => Diphosphate + Undecaprenyl diphosphate | cytosol | - | WP_006549568.1 | -
Decaprenyl synthase | Farnesyl diphosphate + 7 Isopentenyl diphosphate => 7 Diphosphate + All trans Decaprenyl diphosphate | cytosol | 2.5.1.91 | - | -
Undecaprenyl-diphosphate synthase | Isopentenyl diphosphate + All trans Decaprenyl diphosphate => Diphosphate + Undecaprenyl diphosphate | cytosol | - | WP_006549568.1 | -